One subsystem of Gut microbiome atlas model msp_1457, a genome-scale metabolic model of Fenollaria massiliensis (metagenomic species pangenome msp_1457): 5 reactions.
The model file names no subsystems; reactions are grouped by the subsystem or pathway that their identifiers have in BiGG, VMH, KEGG or MetaCyc, so a group may be only a fragment of its pathway.

1. rxn07849, EC 1.2.99.5
   H2O + Formylmethanofuran <-> Formate + Methanofuran  (cytosol)

2. Formate:NADP+ oxidoreductase, EC 1.2.1.43
   NADP + Formate -> NADPH + CO2  (cytosol)

3. ATP:D-fructose-6-phosphate 1-phosphotransferase, EC 2.7.1.11
   ATP + D-fructose-6-phosphate -> ADP + D-fructose-1,6-bisphosphate  (cytosol)

4. D-Fructose-1,6-bisphosphate 1-phosphohydrolase, EC 3.1.3.11
   H2O + D-fructose-1,6-bisphosphate -> Phosphate + H+ + D-fructose-6-phosphate  (cytosol)

5. D-Fructose-1,6-bisphosphate D-glyceraldehyde-3-phosphate-lyase, EC 4.1.2.13
   D-fructose-1,6-bisphosphate <-> Glycerone-phosphate + Glyceraldehyde3-phosphate  (cytosol)

Subsystem: Methane metabolism